One subsystem of AGORA2 Bacillus atrophaeus ATCC 9372 2, a genome-scale metabolic model of Bacillus atrophaeus ATCC 9372 2, version 2.01: 3 reactions and 4 genes.

1. Acetyl-CoA:cortisol O-acetyltransferase
   Acetyl-CoA + cortisol ⇌ Coenzyme A + Hydrocortisone acetate  (cytosol)
   Genes: WP_003328310.1

2. 3alpha,7alpha,24-trihydroxy-5beta-cholestanoyl-CoA oxidoreductase (NAD)
   25(S)-trihydroxycoprostanoyl-CoA + Nicotinamide adenine dinucleotide ⇌ 3a,7a-Dihydroxy-5b-24-oxocholestanoyl-CoA + proton + Nicotinamide adenine dinucleotide - reduced  (cytosol)
   Genes: WP_003327006.1 or BATR722_RS12285

3. cholesterol ester acylhydrolase
   Water + cholesterol ester ⇌ R total 2 position + cholesterol + proton  (cytosol)
   Genes: BATR722_RS12450

Subsystem: Steroid metabolism